Psychrobacter_sp_S38_bc33_testmultiplegenomes (TheMEMOLab/SalmonMicrobialGenomeAtlas_SMGA): Vitamin B6 metabolism
Organism: an organism or community that the file does not name
10 reactions and 6 genes.

1. Erythronate 4-phosphate (4per) dehydrogenase, EC 1.1.1.290
   4-Phospho-D-erythronate + NAD+ ⇌ H+ + NADH + 2-Oxo-3-hydroxy-4-phosphobutanoate  (cytosol)
   Genes: Psychrobacter_sp._S38_bc33__testmultiplegenomes.RAST.CDS.1437

2. O-Phospho-4-hydroxy-L-threonine:2-oxoglutarate aminotransferase, EC 2.6.1.52
   L-glutamate + 2-Oxo-3-hydroxy-4-phosphobutanoate ⇌ 2-Oxoglutarate + O-Phospho-4-hydroxy-L-threonine  (cytosol)
   Genes: Psychrobacter_sp._S38_bc33__testmultiplegenomes.RAST.CDS.2686

3. 4-Hydroxy-L-threonine synthase, EC 4.2.3, 4.2.3.1
   H2O + O-Phospho-4-hydroxy-L-threonine → 4-Hydroxy-L-threonine + phosphate  (cytosol)
   Genes: Psychrobacter_sp._S38_bc33__testmultiplegenomes.RAST.CDS.1085

4. NAD-dependent threonine 4-phosphate dehydrogenase
   NAD+ + O-Phospho-4-hydroxy-L-threonine ⇌ 2-Amino-3-oxo-4-phosphonooxybutyrate + H+ + NADH  (cytosol)
   Genes: Psychrobacter_sp._S38_bc33__testmultiplegenomes.RAST.CDS.2727

5. 4-(phosphonooxy)threonine:NAD oxidoreductase
   NAD+ + O-Phospho-4-hydroxy-L-threonine ⇌ 3-Amino-2-oxopropyl phosphate + CO2 + NADH  (cytosol)
   Genes: Psychrobacter_sp._S38_bc33__testmultiplegenomes.RAST.CDS.2727

6. pyridoxine 5-phosphate synthase
   3-Amino-2-oxopropyl phosphate + 1-deoxy-D-xylulose 5-phosphate → 2 H2O + H+ + Pyridoxine 5-phosphate + phosphate  (cytosol)
   Genes: Psychrobacter_sp._S38_bc33__testmultiplegenomes.RAST.CDS.1528

7. Pyridoxine 5-Phosphate Oxidase
   O2 + Pyridoxine 5-phosphate → Hydrogen peroxide + Pyridoxal 5-phosphate  (cytosol)
   Genes: Psychrobacter_sp._S38_bc33__testmultiplegenomes.RAST.CDS.2818

8. pyridoxine 5-phosphate oxidase (anaerboic
   NAD+ + Pyridoxine 5-phosphate → H+ + NADH + Pyridoxal 5-phosphate  (cytosol)

9. Pyridoxamine 5-Phosphate Oxidase
   H2O + O2 + Pyridoxamine 5-phosphate → Hydrogen peroxide + Ammonium + Pyridoxal 5-phosphate  (cytosol)
   Genes: Psychrobacter_sp._S38_bc33__testmultiplegenomes.RAST.CDS.2818

10. Pyridoxal Kinase, EC 2.7.1.35
   ATP + Pyridoxal → ADP + H+ + Pyridoxal 5-phosphate  (cytosol)

Genes: Psychrobacter_sp._S38_bc33__testmultiplegenomes.RAST.CDS.1085, Psychrobacter_sp._S38_bc33__testmultiplegenomes.RAST.CDS.2686, Psychrobacter_sp._S38_bc33__testmultiplegenomes.RAST.CDS.2818, Psychrobacter_sp._S38_bc33__testmultiplegenomes.RAST.CDS.1528, Psychrobacter_sp._S38_bc33__testmultiplegenomes.RAST.CDS.1437, Psychrobacter_sp._S38_bc33__testmultiplegenomes.RAST.CDS.2727